A KEGG organism pathway
Organism: Blattabacterium sp. (Blattella germanica) Bge (Prokaryotes > Bacteria > Bacteroidota > Blattabacterium)
Genes are placed on KEGG's reference pathway by orthology. The organism may not use every step.

## Reactions
2-Oxo-3-hydroxy-4-phosphobutanoate <=> O-Phospho-4-hydroxy-L-threonine. O-Phospho-4-hydroxy-L-threonine + 2-Oxoglutarate <=> 2-Oxo-3-hydroxy-4-phosphobutanoate + L-Glutamate (R05085, EC 2.6.1.52). Catalysed by phosphoserine aminotransferase: serC (BLBBGE_428).
3-Amino-2-oxopropyl phosphate => Pyridoxine phosphate. 3-Amino-2-oxopropyl phosphate + 1-Deoxy-D-xylulose 5-phosphate <=> Pyridoxine phosphate + Orthophosphate + 2 H2O (R05838, EC 2.6.99.2). Catalysed by pyridoxine 5-phosphate synthase: pdxJ (BLBBGE_015).
Pyridoxine phosphate => Pyridoxal phosphate. Pyridoxine phosphate + Oxygen <=> Hydrogen peroxide + Pyridoxal phosphate (R00278, EC 1.4.3.5). Catalysed by pyridoxamine 5'-phosphate oxidase: ppk (BLBBGE_050).
O-Phospho-4-hydroxy-L-threonine => 4-Hydroxy-L-threonine. O-Phospho-4-hydroxy-L-threonine + H2O <=> 4-Hydroxy-L-threonine + Orthophosphate (R05086, EC 4.2.3.1). Catalysed by threonine synthase: thrC (BLBBGE_499).
Pyridoxine <=> Pyridoxal. Pyridoxine + Oxygen <=> Pyridoxal + Hydrogen peroxide (R01711, EC 1.4.3.5). Catalysed by pyridoxamine 5'-phosphate oxidase: ppk.
Pyridoxamine phosphate => Pyridoxal phosphate. Pyridoxamine phosphate + H2O + Oxygen <=> Pyridoxal phosphate + Ammonia + Hydrogen peroxide (R00277, EC 1.4.3.5). Catalysed by pyridoxamine 5'-phosphate oxidase: ppk.
Pyridoxamine <=> Pyridoxal. Pyridoxamine + H2O + Oxygen <=> Pyridoxal + Ammonia + Hydrogen peroxide (R01710, EC 1.4.3.5). Catalysed by pyridoxamine 5'-phosphate oxidase: ppk.

The pathway described above: Vitamin B6 metabolism - Blattabacterium sp. (Blattella germanica) Bge
KEGG pathway bbl00750
Class: Metabolism > Metabolism of cofactors and vitamins
